Cardiolipin Biosynthesis CL(i-15:0/i-15:0/20:0/i-20:0) (SMP0435888, PW451115)

Organism: Homo sapiens
Category: Metabolite Pathway / Metabolic

Description:
Cardiolipin (CL) is an important component of the inner mitochondrial membrane where it constitutes about 20% of the total lipid composition. It is essential for the optimal function of numerous enzymes that are involved in mitochondrial energy metabolism (Wikipedia). Cardiolipin biosynthesis occurs mainly in the mitochondria, but there also exists an alternative synthesis route for CDP-diacylglycerol that takes place in the endoplasmic reticulum. This second route may supplement this pathway. All membrane-localized enzymes are coloured dark green in the image. First, dihydroxyacetone phosphate (or glycerone phosphate) from glycolysis is used by the cytosolic enzyme glycerol-3-phosphate dehydrogenase [NAD(+)] to synthesize sn-glycerol 3-phosphate. Second, the mitochondrial outer membrane enzyme glycerol-3-phosphate acyltransferase esterifies an acyl-group to the sn-1 position of sn-glycerol 3-phosphate to form 1-acyl-sn-glycerol 3-phosphate (lysophosphatidic acid or LPA). Third, the enzyme 1-acyl-sn-glycerol-3-phosphate acyltransferase converts LPA into phosphatidic acid (PA or 1,2-diacyl-sn-glycerol 3-phosphate) by esterifying an acyl-group to the sn-2 position of the glycerol backbone. PA is then transferred to the inner mitochondrial membrane to continue cardiolipin synthesis. Fourth, magnesium-dependent phosphatidate cytidylyltransferase catalyzes the conversion of PA into CDP-diacylglycerol. Fifth, CDP-diacylglycerol--glycerol-3-phosphate 3-phosphatidyltransferase synthesizes phosphatidylglycerophosphate (PGP). Sixth, phosphatidylglycerophosphatase and protein-tyrosine phosphatase dephosphorylates PGP to form phosphatidylglycerol (PG). Last, cardiolipin synthase catalyzes the synthesis of cardiolipin by transferring a phosphatidyl group from a second CDP-diacylglycerol to PG. It requires a divalent metal cation cofactor.

Reactions among these elements:
1. Dihydroxyacetone phosphate + NADH => Glycerol 3-phosphate + NAD; enzyme: Glycerol-3-phosphate dehydrogenase [NAD(+)], cytoplasmic (GPD1)
2. Isopentadecanoyl-CoA + Glycerol 3-phosphate => Coenzyme A + LysoPA(i-15:0/0:0); enzyme: Glycerol-3-phosphate acyltransferase

Proteins:
Glycerol-3-phosphate dehydrogenase [NAD(+)], cytoplasmic (GPD1, P21695); 1-Acyl-sn-glycerol-3-phosphate acyltransferase epsilon (AGPAT5, Q9NUQ2); Phosphatidate cytidylyltransferase 2 (CDS2, O95674); CDP-diacylglycerol--glycerol-3-phosphate 3-phosphatidyltransferase, mitochondrial (PGS1, Q32NB8); Phosphatidylglycerophosphatase and protein-tyrosine phosphatase 1 (PTPMT1, Q8WUK0); Cardiolipin synthase (CRLS1, Q9UJA2); Glycerol-3-phosphate acyltransferase

Genes in the diagram:
GPAM

Metabolites:
CDP-DG(i-15:0/i-15:0); Coenzyme A; Cytidine monophosphate; Cytidine triphosphate; Dihydroxyacetone phosphate; Glycerol 3-phosphate; Hydrogen Ion; Isopentadecanoyl-CoA; LysoPA(i-15:0/0:0); NAD; NADH; PA(i-15:0/i-15:0); PG(16:0/16:0); Phosphate; Pyrophosphate; Water

References:
PMID 16678169, PMID 21173190, PMID 22409430, PMID 18238778, PMID 16460752, PMID 24549054, PMID 7772607, PMID 14702039, PMID 17974005